Fatty acid oxidation in Peptoniphilus coxii DNF00729
Subsystem of AGORA2 Peptoniphilus coxii DNF00729, a genome-scale metabolic model of Peptoniphilus coxii DNF00729, version 2.01. It holds 7 reactions and 1 gene.
Reactions are grouped by the subsystem they have in other AGORA2 strains.

1. acetyl-CoA C-acyltransferase (butanoyl-CoA) (r) (ACACT2r), EC 2.3.1.16
   Acetyl-CoA + Butanoyl-CoA <=> 3-Oxohexanoyl-CoA + CoA  (cytoplasm)
   Genes: HMPREF1863_RS01655 or HMPREF1863_RS01655

2. acetyl-CoA C-acyltransferase (hexanoyl-CoA) (r) (ACACT3r), EC 2.3.1.16
   Acetyl-CoA + Hexanoyl-CoA (n-C6:0CoA) <=> 3-Oxooctanoyl-CoA + CoA  (cytoplasm)
   Genes: HMPREF1863_RS01655

3. acetyl-CoA C-acyltransferase (octanoyl-CoA) (r) (ACACT4r), EC 2.3.1.16
   Acetyl-CoA + Octanoyl-CoA (n-C8:0CoA) <=> 3-Oxodecanoyl-CoA + CoA  (cytoplasm)
   Genes: HMPREF1863_RS01655

4. acetyl-CoA C-acyltransferase (decanoyl-CoA) (r) (ACACT5r), EC 2.3.1.16
   Acetyl-CoA + Decanoyl-CoA (n-C10:0CoA) <=> 3-Oxododecanoyl-CoA + CoA  (cytoplasm)
   Genes: HMPREF1863_RS01655

5. acetyl-CoA C-acyltransferase (dodecanoyl-CoA) (r) (ACACT6r), EC 2.3.1.16
   Acetyl-CoA + Dodecanoyl-CoA (n-C12:0CoA) <=> 3-Oxotetradecanoyl-CoA + CoA  (cytoplasm)
   Genes: HMPREF1863_RS01655

6. acetyl-CoA C-acyltransferase (tetradecanoyl-CoA) (r) (ACACT7r), EC 2.3.1.16
   Acetyl-CoA + Tetradecanoyl-CoA (n-C14:0CoA) <=> 3-oxopalmitoyl-CoA(4-) + CoA  (cytoplasm)
   Genes: HMPREF1863_RS01655

7. fatty-acyl-ACP hydrolase, reversed (FA180ACPHrev), EC 3.1.4.14
   acyl carrier protein + H+ + octadecanoate (n-C18:0) => H2O + Octadecanoyl-ACP (n-C18:0ACP)  (cytoplasm)